One subsystem of GCA_025148125.1 (dienerlab/2026_strain_course), a genome-scale metabolic model of an organism or community that the file does not name: 20 reactions and 5 genes.

- ATP + 2'-Deoxy-5-hydroxymethylcytidine-5'-diphosphate <=> ADP + 2'-Deoxy-5-hydroxymethylcytidine-5'-triphosphate in the cytosol. ATP:2'-deoxy-5-hydroxymethylcytidine-5'-diphosphate phosphotransferase (EC 2.7.4.6), encoded by CP102267_1_2933.
- ATP + UDP <=> ADP + UTP in the cytosol. ATP:UDP phosphotransferase (EC 2.7.4.6), encoded by CP102267_1_2933.
- H+ + Formate + UTP => H2O + CO2 + dUTP in the cytosol. Anaerobic Uridine desoxribonucleotide-triphosphate reductase (EC 1.1.98.6), encoded by CP102267_1_3318.
- ATP + dUDP <=> ADP + dUTP in the cytosol. ATP:dUDP phosphotransferase (EC 2.7.4.6), encoded by CP102267_1_2933.
- ATP + GDP <=> ADP + GTP in the cytosol. ATP:GDP phosphotransferase (EC 2.7.4.6), encoded by CP102267_1_2933.
- ATP + NDP <=> ADP + NTP in the cytosol. ATP:nucleoside-diphosphate phosphotransferase (EC 2.7.4.6), encoded by CP102267_1_2933.
- ATP + CDP <=> ADP + CTP in the cytosol. ATP:CDP phosphotransferase (EC 2.7.4.6), encoded by CP102267_1_2933.
- H+ + Formate + CTP => H2O + CO2 + dCTP in the cytosol. Anaerobic Cytosine desoxribonucleotide-triphosphate reductase (EC 1.1.98.6), encoded by CP102267_1_3318.
- ATP + dCDP <=> ADP + dCTP in the cytosol. ATP:dCDP phosphotransferase (EC 2.7.4.6), encoded by CP102267_1_2933.
- ATP + IDP <=> ADP + ITP in the cytosol. ATP:IDP phosphotransferase (EC 2.7.4.6), encoded by CP102267_1_2933.
- ATP + dADP <=> ADP + dATP in the cytosol. ATP:dADP phosphotransferase (EC 2.7.4.6), encoded by CP102267_1_2933.
- H+ + ATP + dGMP <=> ADP + dGDP in the cytosol. ATP:(d)GMP phosphotransferase (EC 2.7.4.8), encoded by CP102267_1_1481.
- ATP + dGDP <=> ADP + dGTP in the cytosol. ATP:dGDP phosphotransferase (EC 2.7.4.6), encoded by CP102267_1_2933.
- ATP + dTDP <=> ADP + TTP in the cytosol. ATP:dTDP phosphotransferase (EC 2.7.4.6), encoded by CP102267_1_2933.
- 5-10-Methylenetetrahydrofolate + dUMP => Dihydrofolate + dTMP in the cytosol. 5,10-Methylenetetrahydrofolate:dUMP C-methyltransferase (EC 2.1.1.45), encoded by CP102267_1_925.
- 5-10-Methylenetetrahydrofolate + dUMP + FMNH2 <=> H+ + FMN + Tetrahydrofolate + dTMP in the cytosol. TMDSf (EC 2.1.1.45), encoded by CP102267_1_925.
- ATP + dIDP <=> ADP + dITP in the cytosol. ATP:dIDP phosphotransferase (EC 2.7.4.6), encoded by CP102267_1_2933.
- ATP + Deoxynucleoside phosphate <=> ADP + Deoxynucleoside diphosphate in the cytosol. ATP:deoxynucleoside-phosphate phosphotransferase (EC 2.7.4.25, 2.7.4.14, 2.7.4.13), encoded by CP102267_1_1578.
- H+ + ATP + Formate => H2O + CO2 + dATP in the cytosol. Anaerobic Adenosine desoxribonucleotide-triphosphate reductase (EC 1.1.98.6), encoded by CP102267_1_3318.
- H+ + Formate + GTP => H2O + CO2 + dGTP in the cytosol. Anaerobic Guanine desoxribonucleotide-triphosphate reductase (EC 1.1.98.6), encoded by CP102267_1_3318.

Subsystem: pyrimidine deoxyribonucleotides de novo biosynthesis II